Coenzyme F420 Biosynthesis in an organism or community that the file does not name
Subsystem of 2016_01_18_meoh_models (marichards/methanococcus), a genome-scale metabolic model of an organism or community that the file does not name. It holds 9 reactions and 7 genes.

1. 7,8-didemethyl-8-hydroxy-5-deazariboflavin synthetase
   H2O + 2 NADP + 4--1-D-Ribitylamino-5-aminouracil + p-hydroxyphenylpyruvate <=> 2 H+ + 2 NADPH + NH3 + Oxalate + 7,8-didemethyl-8-hydroxy-5-deazariboflavin  (cytosol)
   Genes: mmp0876 and mmp0056

2. LPPG:Fo 2-phospho-L-lactate transferase
   7,8-didemethyl-8-hydroxy-5-deazariboflavin + lactyl-(2)-diphospho-(5')-guanosine <=> GMP + Coenzyme_F420-0[c0]  (cytosol)
   Genes: mmp0404

3. gamma-F420-0:gamma-L-glutamate ligase
   GTP + L-Glutamate + Coenzyme_F420-0[c0] <=> H+ + Phosphate + GDP + Coenzyme_F420-1[c0]  (cytosol)
   Genes: mmp0937

4. gamma-F420-1:gamma-L-glutamate ligase
   GTP + L-Glutamate + Coenzyme_F420-1[c0] <=> H+ + Phosphate + Coenzyme F420 + GDP  (cytosol)
   Genes: mmp0937

5. gamma-F420-2:gamma-L-glutamate ligase
   GTP + L-Glutamate + Coenzyme F420 <=> H+ + Phosphate + GDP + Coenzyme_F420-3[c0]  (cytosol)
   Genes: mmp0170

6. (S)-lactaldehyde:NAD+ oxidoreductase, EC 1.2.1.21, 1.2.1.22
   H2O + NAD + L-Lactaldehyde <=> 2 H+ + NADH + L-Lactate  (cytosol)
   Genes: mmp1487

7. 2-phospho-L-lactate synthase
   GTP + L-Lactate <=> H+ + GDP + 2-phospho-L-lactate  (cytosol)

8. LPPG synthetase
   H+ + GTP + 2-phospho-L-lactate <=> PPi + lactyl-(2)-diphospho-(5')-guanosine  (cytosol)
   Genes: mmp0117

9. Hydroxypyruvaldehyde phosphate reductase
   NADH + Hydroxypyruvaldehyde phosphate <=> NAD + Glyceraldehyde3-phosphate  (cytosol)

Genes: mmp0876, mmp0056, mmp1487, mmp0117, mmp0404, mmp0937, mmp0170